Arginine and proline metabolism in Lacticaseibacillus paracasei subsp. paracasei Lpp43
Subsystem of Lactobacillus paracasei subsp. paracasei Lpp43 (Tjmoutinho/Lactobacillus), a genome-scale metabolic model of Lacticaseibacillus paracasei subsp. paracasei Lpp43. It holds 11 reactions and 9 genes.
The model file names no subsystems; reactions are grouped by the subsystem or pathway that their identifiers have in BiGG, VMH, KEGG or MetaCyc, so a group may be only a fragment of its pathway.

1. ATP:L-glutamate 5-phosphotransferase (rxn00179_c), EC 2.7.2.11
   ATP + L-Glutamate ⇌ ADP + L-Glutamyl 5-phosphate  (cytosol)
   Genes: 1256212_._3_._peg_._1053

2. L-glutamate-5-semialdehyde:NADP+ 5-oxidoreductase (phosphorylating) (rxn02373_c), EC 1.2.1.41
   NADPH + H+ + L-Glutamyl 5-phosphate → NADP + Phosphate + L-Glutamate5-semialdehyde  (cytosol)
   Genes: 1256212_._3_._peg_._1052

3. L-glutamate 5-semialdehyde dehydratase (spontaneous) (rxn02374_c)
   L-Glutamate5-semialdehyde → H2O + H+ + 1-Pyrroline-5-carboxylate  (cytosol)

4. L-Proline:NADP+ 5-oxidoreductase (rxn00931_c), EC 1.5.1.2
   NADP + L-Proline ⇌ NADPH + 2 H+ + 1-Pyrroline-5-carboxylate  (cytosol)
   Genes: 1256212_._3_._peg_._953

5. L-Proline:NAD+ 5-oxidoreductase (rxn00929_c), EC 1.5.1.2
   NAD + L-Proline ⇌ NADH + 2 H+ + 1-Pyrroline-5-carboxylate  (cytosol)
   Genes: 1256212_._3_._peg_._953

6. gamma-glutamyl-gamma aminobutyric acid dehydrogenase (rxn05127_c), EC 1.2.1.-
   H2O + NADP + gamma-glutamyl-gamma-butyraldehyde → NADPH + 2 H+ + gamma-Glutamyl-GABA  (cytosol)
   Genes: 1256212_._3_._peg_._2159

7. 4-aminobutanal:NAD+ 1-oxidoreductase (rxn01851_c), EC 1.2.1.-, 1.2.1.19, 1.2.1.3
   H2O + NAD + 4-Aminobutanal → NADH + 2 H+ + GABA  (cytosol)
   Genes: 1256212_._3_._peg_._2159 or 1256212_._3_._peg_._2672

8. L-Arginine:4-aminobutanoate amidinotransferase (rxn01461_c), EC 2.1.4.1
   L-Arginine + GABA ⇌ Ornithine + 4-Guanidinobutanoate  (cytosol)
   Genes: 1256212_._3_._peg_._727

9. L-ornithine carboxy-lyase (putrescine-forming) (rxn00470_c), EC 4.1.1.17
   Ornithine + H+ → CO2 + Putrescine  (cytosol)
   Genes: 1256212_._3_._peg_._1670 or 1256212_._3_._peg_._2156

10. L-ornithine ammonia-lyase (cyclizing; L-proline-forming) (rxn00471_c), EC 4.3.1.12
   Ornithine ⇌ NH3 + L-Proline  (cytosol)
   Genes: 1256212_._3_._peg_._362

11. rxn05126 (rxn05126_c), EC 1.2.1.-
   H2O + NAD + gamma-glutamyl-gamma-butyraldehyde → NADH + 2 H+ + gamma-Glutamyl-GABA  (cytosol)
   Genes: 1256212_._3_._peg_._2159